Reactions with no subsystem in Saccharomyces cerevisiae S288C (part 12 of 128)
Subsystem of modelSCE_Inulinase (edkerk/pcSecYeastSpecies), a genome-scale metabolic model of Saccharomyces cerevisiae S288C. It holds 21267 reactions and 874 genes.

- 100 H2O + 100 ATP + YHL003C_M9_misf2 → 100 H+ + 100 phosphate + 100 ADP + YHL003C_M9_misfolding_acc in the endoplasmic reticulum. YHL003C M9 cycle accumulation sec acc kar2p complex, no gene assigned.
- 4 Glucose(3)Mannose(9)GlucoseNAc(2)-PP-dolichol + YHR079C → 4 dolichyl phosphate + YHR079C_G3M9 in the endoplasmic reticulum. YHR079C_ERNG_NG_OSTC_complex ER N-glycosylation, no gene assigned.
- 4 H2O + YHR079C_G3M9 → 4 D-glucose + YHR079C_G2M9 in the endoplasmic reticulum. YHR079C_ERNG_FLI_NG_Cwh41p_complex ER Glycan trimming I, no gene assigned.
- 4 H2O + YHR079C_G2M9 → 4 D-glucose + YHR079C_G1M9 in the endoplasmic reticulum. YHR079C_ERNG_FLII_NG_Rot2p_complex ER Glycan trimming II, no gene assigned.
- 4 H2O + YHR079C_G1M9 → 4 D-glucose + YHR079C_M9 in the endoplasmic reticulum. YHR079C_ERNG_FLIII_NG_Rot2p_complex ER Glycan trimming III, no gene assigned.
- 4 H2O + YHR079C_M9 → 4 D-mannose + YHR079C_M8 in the endoplasmic reticulum. YHR079C_ERNG_FLIV_NG_Mns1p_complex ER demanosylation I, no gene assigned.
- H2O + GTP + YHR079C_M8 → H+ + phosphate + GDP + YHR079C_M8_COP_coated in the endoplasmic reticulum. YHR079C_M8_COPII_TransM_ERGL1B_sec_Sec12p_Sar1p_Sec23p_Sec24p_Bet1p_Bos1p_complex Pre budding complex forming for soluble proteins, no gene assigned.
- 28 H2O + 28 ATP + YHR079C_M9 → 28 H+ + 28 phosphate + 28 ADP + YHR079C_M9_misf in the endoplasmic reticulum. YHR079C M9 ERAD misfold sec Kar2p complex, no gene assigned.
- YHR079C_M9_misf → YHR079C_M9_misf_G1 in the endoplasmic reticulum. YHR079C M9 ERAD2B, no gene assigned.
- 4 H2O + YHR079C_M9_misf_G1 → 4 D-mannose + YHR079C_M9_misf_G2 in the endoplasmic reticulum. YHR079C_M9_ER demanosylation_s_ERAD3A_sec_Mns1p_complex, no gene assigned.
- 4 H2O + YHR079C_M9_misf_G2 → 4 D-mannose + YHR079C_M9_misf_G3 in the endoplasmic reticulum. YHR079C_M9_ERNG_FL_NG_Htm1p_Pdi1P complex ER demanosylation, no gene assigned.
- YHR079C_M9_misf_G3 → YHR079C_M9_misf_G4 in the endoplasmic reticulum. YHR079C M9 GPImisfoldII, no gene assigned.
- YHR079C_M9_misf_G4 → YHR079C_M9_misf_G5 in the endoplasmic reticulum. YHR079C M9 sec Cue1p Ubc6p Ubc7p Hrd1p Hrd3p Der1p complex, no gene assigned.
- YHR079C_M9_misf_G4 → YHR079C_M9_misf_G5 in the endoplasmic reticulum. YHR079C M9 ERADM2 sec Cue1p Ubc6p Ubc7p Doa10p complex, no gene assigned.
- YHR079C_M9_misf → YHR079C_M9_misf2 in the endoplasmic reticulum. YHR079C M9 cycle accumulation, no gene assigned.
- 280 H2O + 280 ATP + YHR079C_M9_misf2 → 280 H+ + 280 phosphate + 280 ADP + YHR079C_M9_misfolding_acc in the endoplasmic reticulum. YHR079C M9 cycle accumulation sec acc kar2p complex, no gene assigned.
- Glucose(3)Mannose(9)GlucoseNAc(2)-PP-dolichol + YHR092C → dolichyl phosphate + YHR092C_G3M9 in the endoplasmic reticulum. YHR092C_ERNG_NG_OSTC_complex ER N-glycosylation, no gene assigned.
- H2O + YHR092C_G3M9 → D-glucose + YHR092C_G2M9 in the endoplasmic reticulum. YHR092C_ERNG_FLI_NG_Cwh41p_complex ER Glycan trimming I, no gene assigned.
- H2O + YHR092C_G2M9 → D-glucose + YHR092C_G1M9 in the endoplasmic reticulum. YHR092C_ERNG_FLII_NG_Rot2p_complex ER Glycan trimming II, no gene assigned.
- H2O + YHR092C_G1M9 → D-glucose + YHR092C_M9 in the endoplasmic reticulum. YHR092C_ERNG_FLIII_NG_Rot2p_complex ER Glycan trimming III, no gene assigned.
- H2O + YHR092C_M9 → D-mannose + YHR092C_M8 in the endoplasmic reticulum. YHR092C_ERNG_FLIV_NG_Mns1p_complex ER demanosylation I, no gene assigned.
- H2O + GTP + YHR092C_M8 → H+ + phosphate + GDP + YHR092C_M8_COP_coated in the endoplasmic reticulum. YHR092C_M8_COPII_TransM_ERGL1B_sec_Sec12p_Sar1p_Sec23p_Sec24p_Bet1p_Bos1p_complex Pre budding complex forming for soluble proteins, no gene assigned.
- 14 H2O + 14 ATP + YHR092C_M9 → 14 H+ + 14 phosphate + 14 ADP + YHR092C_M9_misf in the endoplasmic reticulum. YHR092C M9 ERAD misfold sec Kar2p complex, no gene assigned.
- YHR092C_M9_misf → YHR092C_M9_misf_G1 in the endoplasmic reticulum. YHR092C M9 ERAD2B, no gene assigned.
- H2O + YHR092C_M9_misf_G1 → D-mannose + YHR092C_M9_misf_G2 in the endoplasmic reticulum. YHR092C_M9_ER demanosylation_s_ERAD3A_sec_Mns1p_complex, no gene assigned.
- H2O + YHR092C_M9_misf_G2 → D-mannose + YHR092C_M9_misf_G3 in the endoplasmic reticulum. YHR092C_M9_ERNG_FL_NG_Htm1p_Pdi1P complex ER demanosylation, no gene assigned.
- YHR092C_M9_misf_G3 → YHR092C_M9_misf_G4 in the endoplasmic reticulum. YHR092C M9 GPImisfoldII, no gene assigned.
- YHR092C_M9_misf_G4 → YHR092C_M9_misf_G5 in the endoplasmic reticulum. YHR092C_M9_Survaliancecplx formation of misfoled protein_Yos9p_Hrd3p_Hrd1p_Usa1p_Der1p, no gene assigned.
- YHR092C_M9_misf → YHR092C_M9_misf2 in the endoplasmic reticulum. YHR092C M9 cycle accumulation, no gene assigned.
- 140 H2O + 140 ATP + YHR092C_M9_misf2 → 140 H+ + 140 phosphate + 140 ADP + YHR092C_M9_misfolding_acc in the endoplasmic reticulum. YHR092C M9 cycle accumulation sec acc kar2p complex, no gene assigned.
- 6-(alpha-D-glucosaminyl)-O-acyl-1-phosphatidyl-1D-myo-inositol + dolichyl D-mannosyl phosphate → dolichyl phosphate + 6-O-(alpha-D-mannosyl-(1-4)-alpha-D-glucosaminyl)-O-acyl-1-phosphatidyl-1D-myo-inositol in the endoplasmic reticulum. GPI-anchor assembly, step 5, encoded by PBN1 [YCL052C] and GPI14 [YJR013W] and ARV1 [YLR242C].
- dolichyl D-mannosyl phosphate + 6-O-{2-O-((2-aminoethyl)phosphoryl)-alpha-D-mannosyl-(1-4)-alpha-D-glucosaminyl}-O-acyl-1-phosphatidyl-1D-myo-inositol → dolichyl phosphate + 6-O-{alpha-D-mannosyl-(1-6)-2-O-((2-aminoethyl)phosphoryl)-alpha-D-mannosyl-(1-4)-alpha-D-glucosaminyl}-O-acyl-1-phosphatidyl-1D-myo-inositol in the endoplasmic reticulum. GPI-anchor assembly, step 7, encoded by GPI18 [YBR004C].
- dolichyl D-mannosyl phosphate + 6-O-{alpha-D-mannosyl-(1-6)-2-O-((2-aminoethyl)phosphoryl)-alpha-D-mannosyl-(1-4)-alpha-D-glucosaminyl}-O-acyl-1-phosphatidyl-1D-myo-inositol → dolichyl phosphate + 6-O-{alpha-D-mannosyl-(1-2)-alpha-D-mannosyl-(1-6)-2-O-((2-aminoethyl)phosphoryl)-alpha-D-mannosyl-(1-4)-alpha-D-glucosaminyl}-O-acyl-1-phosphatidyl-1D-myo-inositol in the endoplasmic reticulum. GPI-anchor assembly, step 8, encoded by GPI10 [YGL142C].
- dolichyl D-mannosyl phosphate + 6-O-{alpha-D-mannosyl-(1-2)-alpha-D-mannosyl-(1-6)-2-O-((2-aminoethyl)phosphoryl)-alpha-D-mannosyl-(1-4)-alpha-D-glucosaminyl}-O-acyl-1-phosphatidyl-1D-myo-inositol → dolichyl phosphate + 6-O-alpha-D-mannosyl-(1-2)-{alpha-D-mannosyl-(1-2)-alpha-D-mannosyl-(1-6)-2-O-((2-aminoethyl)phosphoryl)-alpha-D-mannosyl-(1-4)-alpha-D-glucosaminyl}-O-acyl-1-phosphatidyl-1D-myo-inositol in the endoplasmic reticulum. GPI-anchor assembly, step 9, encoded by SMP3 [YOR149C].
- 3 dolichyl D-mannosyl phosphate + YJL137C → 3 dolichyl phosphate + YJL137C_OG_M1 in the endoplasmic reticulum. YJL137C_OG_EROG_Pmt2p_Pmt5p_Pmt1p_Pmt6p_Pmt4p_Pmt3p_complex ER O-glycosylation, no gene assigned.
- 10 H2O + 10 ATP + YJL137C_OG_M1 → 10 H+ + 10 phosphate + 10 ADP + YJL137C_OG_M1_misf in the endoplasmic reticulum. YJL137C OG M1 ERAD misfold sec Kar2p complex, no gene assigned.
- YJL137C_OG_M1_misf → YJL137C_OG_M1_misf_G1 in the endoplasmic reticulum. YJL137C OG M1 ERAD2B, no gene assigned.
- YJL137C_OG_M1_misf_G1 → YJL137C_OG_M1_misf_G2 in the endoplasmic reticulum. YJL137C_OG_M1_ER no real function3, no gene assigned.
- YJL137C_OG_M1_misf_G2 → YJL137C_OG_M1_misf_G3 in the endoplasmic reticulum. YJL137C_OG_M1_ER no real function4, no gene assigned.
- YJL137C_OG_M1_misf_G3 → YJL137C_OG_M1_misf_G4 in the endoplasmic reticulum. YJL137C OG M1 GPImisfoldII, no gene assigned.
- YJL137C_OG_M1_misf_G4 → YJL137C_OG_M1_misf_G5 in the endoplasmic reticulum. YJL137C_OG_M1_Survaliancecplx formation of misfoled protein_Yos9p_Hrd3p_Hrd1p_Usa1p_Der1p, no gene assigned.
- YJL137C_OG_M1_misf → YJL137C_OG_M1_misf2 in the endoplasmic reticulum. YJL137C OG M1 cycle accumulation, no gene assigned.
- 100 H2O + 100 ATP + YJL137C_OG_M1_misf2 → 100 H+ + 100 phosphate + 100 ADP + YJL137C_OG_M1_misfolding_acc in the endoplasmic reticulum. YJL137C OG M1 cycle accumulation sec acc kar2p complex, no gene assigned.
- H2O + GTP + YJL137C_OG_M1 → H+ + phosphate + GDP + YJL137C_OG_M1_COP_coated in the endoplasmic reticulum. YJL137C_OG_M1_s_COPII_normal_ERGL1A_sec_Sec12p_Sar1p_Sec23p_Sec24p_Erv29p_Bet1p_Bos1p_complex Pre budding complex forming for soluble proteins, no gene assigned.
- 2 dolichyl D-mannosyl phosphate + YKR058W → 2 dolichyl phosphate + YKR058W_OG_M1 in the endoplasmic reticulum. YKR058W_OG_EROG_Pmt2p_Pmt5p_Pmt1p_Pmt6p_Pmt4p_Pmt3p_complex ER O-glycosylation, no gene assigned.
- 15 H2O + 15 ATP + YKR058W_OG_M1 → 15 H+ + 15 phosphate + 15 ADP + YKR058W_OG_M1_misf in the endoplasmic reticulum. YKR058W OG M1 ERAD misfold sec Kar2p complex, no gene assigned.
- YKR058W_OG_M1_misf → YKR058W_OG_M1_misf_G1 in the endoplasmic reticulum. YKR058W OG M1 ERAD2B, no gene assigned.
- YKR058W_OG_M1_misf_G1 → YKR058W_OG_M1_misf_G2 in the endoplasmic reticulum. YKR058W_OG_M1_ER no real function3, no gene assigned.
- YKR058W_OG_M1_misf_G2 → YKR058W_OG_M1_misf_G3 in the endoplasmic reticulum. YKR058W_OG_M1_ER no real function4, no gene assigned.
- YKR058W_OG_M1_misf_G3 → YKR058W_OG_M1_misf_G4 in the endoplasmic reticulum. YKR058W OG M1 GPImisfoldII, no gene assigned.
- YKR058W_OG_M1_misf_G4 → YKR058W_OG_M1_misf_G5 in the endoplasmic reticulum. YKR058W_OG_M1_Survaliancecplx formation of misfoled protein_Yos9p_Hrd3p_Hrd1p_Usa1p_Der1p, no gene assigned.
- YKR058W_OG_M1_misf → YKR058W_OG_M1_misf2 in the endoplasmic reticulum. YKR058W OG M1 cycle accumulation, no gene assigned.
- 150 H2O + 150 ATP + YKR058W_OG_M1_misf2 → 150 H+ + 150 phosphate + 150 ADP + YKR058W_OG_M1_misfolding_acc in the endoplasmic reticulum. YKR058W OG M1 cycle accumulation sec acc kar2p complex, no gene assigned.
- H2O + GTP + YKR058W_OG_M1 → H+ + phosphate + GDP + YKR058W_OG_M1_COP_coated in the endoplasmic reticulum. YKR058W_OG_M1_s_COPII_normal_ERGL1A_sec_Sec12p_Sar1p_Sec23p_Sec24p_Erv29p_Bet1p_Bos1p_complex Pre budding complex forming for soluble proteins, no gene assigned.
- 0.0899596 dolichyl D-mannosyl phosphate + dummyER_DSB_GPI_G6 → 0.0899596 dolichyl phosphate + dummyER_DSB_GPI_G6_OG_M1 in the endoplasmic reticulum. dummyER_DSB_GPI_G6_OG_EROG_Pmt2p_Pmt5p_Pmt1p_Pmt6p_Pmt4p_Pmt3p_complex ER O-glycosylation, no gene assigned.
- 0.192971 Glucose(3)Mannose(9)GlucoseNAc(2)-PP-dolichol + dummyER_DSB_GPI_G6_OG_M1 → 0.192971 dolichyl phosphate + dummyER_DSB_GPI_G6_OG_M1_G3M9 in the endoplasmic reticulum. dummyER_DSB_GPI_G6_OG_M1_ERNG_NG_OSTC_complex ER N-glycosylation, no gene assigned.
- 0.192971 H2O + dummyER_DSB_GPI_G6_OG_M1_G3M9 → 0.192971 D-glucose + dummyER_DSB_GPI_G6_OG_M1_G2M9 in the endoplasmic reticulum. dummyER_DSB_GPI_G6_OG_M1_ERNG_FLI_NG_Cwh41p_complex ER Glycan trimming I, no gene assigned.
- 0.192971 H2O + dummyER_DSB_GPI_G6_OG_M1_G2M9 → 0.192971 D-glucose + dummyER_DSB_GPI_G6_OG_M1_G1M9 in the endoplasmic reticulum. dummyER_DSB_GPI_G6_OG_M1_ERNG_FLII_NG_Rot2p_complex ER Glycan trimming II, no gene assigned.
- 0.192971 H2O + dummyER_DSB_GPI_G6_OG_M1_G1M9 → 0.192971 D-glucose + dummyER_DSB_GPI_G6_OG_M1_M9 in the endoplasmic reticulum. dummyER_DSB_GPI_G6_OG_M1_ERNG_FLIII_NG_Rot2p_complex ER Glycan trimming III, no gene assigned.
- 0.192971 H2O + dummyER_DSB_GPI_G6_OG_M1_M9 → 0.192971 D-mannose + dummyER_DSB_GPI_G6_OG_M1_M8 in the endoplasmic reticulum. dummyER_DSB_GPI_G6_OG_M1_ERNG_FLIV_NG_Mns1p_complex ER demanosylation I, no gene assigned.
- H2O + GTP + dummyER_DSB_GPI_G6_OG_M1_M8 → H+ + phosphate + GDP + dummyER_DSB_GPI_G6_OG_M1_M8_GPI_G1_COP in the endoplasmic reticulum. dummyER_DSB_GPI_G6_OG_M1_M8_COPII_GPI_ERGL1C_sec_Sec12p_Sar1p_Sec23p_Sec24p_Emp24p_Erp1p_Erp2p_Erv25p_Bos1p_Bet1p_complex Pre budding complex forming for GPI-anchored proteins, no gene assigned.
- dummyER_DSB_GPI_G6_OG_M1_M9 → dummyER_DSB_GPI_G6_OG_M1_M9_misf in the endoplasmic reticulum. dummyER DSB GPI G6 OG M1 M9 ERAD misfold sec Kar2p complex, no gene assigned.
- 0.140443 glutathione + dummyER_DSB_GPI_G6_OG_M1_M9_misf → 0.140443 H+ + 0.0702217 glutathione disulfide + dummyER_DSB_GPI_G6_OG_M1_M9_misf_G1 in the endoplasmic reticulum. dummyER DSB GPI G6 OG M1 M9 ERAD2A sec Pdi1p complex, no gene assigned.
- 0.192971 H2O + dummyER_DSB_GPI_G6_OG_M1_M9_misf_G1 → 0.192971 D-mannose + dummyER_DSB_GPI_G6_OG_M1_M9_misf_G2 in the endoplasmic reticulum. dummyER_DSB_GPI_G6_OG_M1_M9_ER demanosylation_s_ERAD3A_sec_Mns1p_complex, no gene assigned.
- 0.192971 H2O + dummyER_DSB_GPI_G6_OG_M1_M9_misf_G2 → 0.192971 D-mannose + dummyER_DSB_GPI_G6_OG_M1_M9_misf_G3 in the endoplasmic reticulum. dummyER_DSB_GPI_G6_OG_M1_M9_ERNG_FL_NG_Htm1p_Pdi1P complex ER demanosylation, no gene assigned.
- 0.0197254 H2O + dummyER_DSB_GPI_G6_OG_M1_M9_misf_G3 → 0.0197254 6-O-2-O-alpha-D-mannosyl-(1-2)-{alpha-D-mannosyl-2-O-((2-aminoethyl)phosphoryl)-(1-2)-alpha-D-mannosyl-(1-6)-2-O-((2-aminoethyl)phosphoryl)-alpha-D-mannosyl-(1-4)-alpha-D-glucosaminyl}-O-inositol-P-ceramide C (C26) + dummyER_DSB_GPI_G6_OG_M1_M9_misf_G4 in the endoplasmic reticulum. dummyER DSB GPI G6 OG M1 M9 GPImisfoldII, no gene assigned.
- YBR004C + 6-O-2-O-alpha-D-mannosyl-(1-2)-{alpha-D-mannosyl-2-O-((2-aminoethyl)phosphoryl)-(1-2)-alpha-D-mannosyl-(1-6)-2-O-((2-aminoethyl)phosphoryl)-alpha-D-mannosyl-(1-4)-alpha-D-glucosaminyl}-O-inositol-P-ceramide C (C26) → H2O + YBR004C_GPI_G6 in the endoplasmic reticulum. YBR004C_GPI_GPI transfer using sugar and lipid dispatched from misfolded GPI protein_GPIR_complex, no gene assigned.
- 6-O-2-O-alpha-D-mannosyl-(1-2)-{alpha-D-mannosyl-2-O-((2-aminoethyl)phosphoryl)-(1-2)-alpha-D-mannosyl-(1-6)-2-O-((2-aminoethyl)phosphoryl)-alpha-D-mannosyl-(1-4)-alpha-D-glucosaminyl}-O-inositol-P-ceramide C (C26) + YDR437W → H2O + YDR437W_GPI_G6 in the endoplasmic reticulum. YDR437W_GPI_GPI transfer using sugar and lipid dispatched from misfolded GPI protein_GPIR_complex, no gene assigned.
- 4 H2O + 4 ATP + YDR437W_GPI_G6 → 4 H+ + 4 phosphate + 4 ADP + YDR437W_GPI_G6_misf in the endoplasmic reticulum. YDR437W GPI G6 ERAD misfold sec Kar2p complex, no gene assigned.
- YDR437W_GPI_G6_misf → YDR437W_GPI_G6_misf_G1 in the endoplasmic reticulum. YDR437W GPI G6 ERAD2B, no gene assigned.
- YDR437W_GPI_G6_misf_G1 → YDR437W_GPI_G6_misf_G2 in the endoplasmic reticulum. YDR437W_GPI_G6_ER no real function3, no gene assigned.
- YDR437W_GPI_G6_misf_G2 → YDR437W_GPI_G6_misf_G3 in the endoplasmic reticulum. YDR437W_GPI_G6_ER no real function4, no gene assigned.
- H2O + YDR437W_GPI_G6_misf_G3 → 6-O-2-O-alpha-D-mannosyl-(1-2)-{alpha-D-mannosyl-2-O-((2-aminoethyl)phosphoryl)-(1-2)-alpha-D-mannosyl-(1-6)-2-O-((2-aminoethyl)phosphoryl)-alpha-D-mannosyl-(1-4)-alpha-D-glucosaminyl}-O-inositol-P-ceramide C (C26) + YDR437W_GPI_G6_misf_G4 in the endoplasmic reticulum. YDR437W GPI G6 GPImisfoldII, no gene assigned.
- 6-O-2-O-alpha-D-mannosyl-(1-2)-{alpha-D-mannosyl-2-O-((2-aminoethyl)phosphoryl)-(1-2)-alpha-D-mannosyl-(1-6)-2-O-((2-aminoethyl)phosphoryl)-alpha-D-mannosyl-(1-4)-alpha-D-glucosaminyl}-O-inositol-P-ceramide C (C26) + YGL142C → H2O + YGL142C_GPI_G6 in the endoplasmic reticulum. YGL142C_GPI_GPI transfer using sugar and lipid dispatched from misfolded GPI protein_GPIR_complex, no gene assigned.
- 15 H2O + 15 ATP + YGL142C_GPI_G6 → 15 H+ + 15 phosphate + 15 ADP + YGL142C_GPI_G6_misf in the endoplasmic reticulum. YGL142C GPI G6 ERAD misfold sec Kar2p complex, no gene assigned.
- YGL142C_GPI_G6_misf → YGL142C_GPI_G6_misf_G1 in the endoplasmic reticulum. YGL142C GPI G6 ERAD2B, no gene assigned.
- YGL142C_GPI_G6_misf_G1 → YGL142C_GPI_G6_misf_G2 in the endoplasmic reticulum. YGL142C_GPI_G6_ER no real function3, no gene assigned.
- YGL142C_GPI_G6_misf_G2 → YGL142C_GPI_G6_misf_G3 in the endoplasmic reticulum. YGL142C_GPI_G6_ER no real function4, no gene assigned.
- H2O + YGL142C_GPI_G6_misf_G3 → 6-O-2-O-alpha-D-mannosyl-(1-2)-{alpha-D-mannosyl-2-O-((2-aminoethyl)phosphoryl)-(1-2)-alpha-D-mannosyl-(1-6)-2-O-((2-aminoethyl)phosphoryl)-alpha-D-mannosyl-(1-4)-alpha-D-glucosaminyl}-O-inositol-P-ceramide C (C26) + YGL142C_GPI_G6_misf_G4 in the endoplasmic reticulum. YGL142C GPI G6 GPImisfoldII, no gene assigned.
- 6-O-2-O-alpha-D-mannosyl-(1-2)-{alpha-D-mannosyl-2-O-((2-aminoethyl)phosphoryl)-(1-2)-alpha-D-mannosyl-(1-6)-2-O-((2-aminoethyl)phosphoryl)-alpha-D-mannosyl-(1-4)-alpha-D-glucosaminyl}-O-inositol-P-ceramide C (C26) + YGR216C → H2O + YGR216C_GPI_G6 in the endoplasmic reticulum. YGR216C_GPI_GPI transfer using sugar and lipid dispatched from misfolded GPI protein_GPIR_complex, no gene assigned.
- 15 H2O + 15 ATP + YGR216C_GPI_G6 → 15 H+ + 15 phosphate + 15 ADP + YGR216C_GPI_G6_misf in the endoplasmic reticulum. YGR216C GPI G6 ERAD misfold sec Kar2p complex, no gene assigned.
- YGR216C_GPI_G6_misf → YGR216C_GPI_G6_misf_G1 in the endoplasmic reticulum. YGR216C GPI G6 ERAD2B, no gene assigned.
- YGR216C_GPI_G6_misf_G1 → YGR216C_GPI_G6_misf_G2 in the endoplasmic reticulum. YGR216C_GPI_G6_ER no real function3, no gene assigned.
- YGR216C_GPI_G6_misf_G2 → YGR216C_GPI_G6_misf_G3 in the endoplasmic reticulum. YGR216C_GPI_G6_ER no real function4, no gene assigned.
- H2O + YGR216C_GPI_G6_misf_G3 → 6-O-2-O-alpha-D-mannosyl-(1-2)-{alpha-D-mannosyl-2-O-((2-aminoethyl)phosphoryl)-(1-2)-alpha-D-mannosyl-(1-6)-2-O-((2-aminoethyl)phosphoryl)-alpha-D-mannosyl-(1-4)-alpha-D-glucosaminyl}-O-inositol-P-ceramide C (C26) + YGR216C_GPI_G6_misf_G4 in the endoplasmic reticulum. YGR216C GPI G6 GPImisfoldII, no gene assigned.
- 6-O-2-O-alpha-D-mannosyl-(1-2)-{alpha-D-mannosyl-2-O-((2-aminoethyl)phosphoryl)-(1-2)-alpha-D-mannosyl-(1-6)-2-O-((2-aminoethyl)phosphoryl)-alpha-D-mannosyl-(1-4)-alpha-D-glucosaminyl}-O-inositol-P-ceramide C (C26) + YJL062W → H2O + YJL062W_GPI_G6 in the endoplasmic reticulum. YJL062W_GPI_GPI transfer using sugar and lipid dispatched from misfolded GPI protein_GPIR_complex, no gene assigned.
- 4 Glucose(3)Mannose(9)GlucoseNAc(2)-PP-dolichol + YJL062W_GPI_G6 → 4 dolichyl phosphate + YJL062W_GPI_G6_G3M9 in the endoplasmic reticulum. YJL062W_GPI_G6_ERNG_NG_OSTC_complex ER N-glycosylation, no gene assigned.
- 4 H2O + YJL062W_GPI_G6_G3M9 → 4 D-glucose + YJL062W_GPI_G6_G2M9 in the endoplasmic reticulum. YJL062W_GPI_G6_ERNG_FLI_NG_Cwh41p_complex ER Glycan trimming I, no gene assigned.
- 4 H2O + YJL062W_GPI_G6_G2M9 → 4 D-glucose + YJL062W_GPI_G6_G1M9 in the endoplasmic reticulum. YJL062W_GPI_G6_ERNG_FLII_NG_Rot2p_complex ER Glycan trimming II, no gene assigned.
- 4 H2O + YJL062W_GPI_G6_G1M9 → 4 D-glucose + YJL062W_GPI_G6_M9 in the endoplasmic reticulum. YJL062W_GPI_G6_ERNG_FLIII_NG_Rot2p_complex ER Glycan trimming III, no gene assigned.
- 4 H2O + YJL062W_GPI_G6_M9 → 4 D-mannose + YJL062W_GPI_G6_M8 in the endoplasmic reticulum. YJL062W_GPI_G6_ERNG_FLIV_NG_Mns1p_complex ER demanosylation I, no gene assigned.
- H2O + GTP + YJL062W_GPI_G6_M8 → H+ + phosphate + GDP + YJL062W_GPI_G6_M8_GPI_G1_COP in the endoplasmic reticulum. YJL062W_GPI_G6_M8_COPII_GPI_ERGL1C_sec_Sec12p_Sar1p_Sec23p_Sec24p_Emp24p_Erp1p_Erp2p_Erv25p_Bos1p_Bet1p_complex Pre budding complex forming for GPI-anchored proteins, no gene assigned.
- 21 H2O + 21 ATP + YJL062W_GPI_G6_M9 → 21 H+ + 21 phosphate + 21 ADP + YJL062W_GPI_G6_M9_misf in the endoplasmic reticulum. YJL062W GPI G6 M9 ERAD misfold sec Kar2p complex, no gene assigned.
- YJL062W_GPI_G6_M9_misf → YJL062W_GPI_G6_M9_misf_G1 in the endoplasmic reticulum. YJL062W GPI G6 M9 ERAD2B, no gene assigned.
- 4 H2O + YJL062W_GPI_G6_M9_misf_G1 → 4 D-mannose + YJL062W_GPI_G6_M9_misf_G2 in the endoplasmic reticulum. YJL062W_GPI_G6_M9_ER demanosylation_s_ERAD3A_sec_Mns1p_complex, no gene assigned.
- 4 H2O + YJL062W_GPI_G6_M9_misf_G2 → 4 D-mannose + YJL062W_GPI_G6_M9_misf_G3 in the endoplasmic reticulum. YJL062W_GPI_G6_M9_ERNG_FL_NG_Htm1p_Pdi1P complex ER demanosylation, no gene assigned.
- H2O + YJL062W_GPI_G6_M9_misf_G3 → 6-O-2-O-alpha-D-mannosyl-(1-2)-{alpha-D-mannosyl-2-O-((2-aminoethyl)phosphoryl)-(1-2)-alpha-D-mannosyl-(1-6)-2-O-((2-aminoethyl)phosphoryl)-alpha-D-mannosyl-(1-4)-alpha-D-glucosaminyl}-O-inositol-P-ceramide C (C26) + YJL062W_GPI_G6_M9_misf_G4 in the endoplasmic reticulum. YJL062W GPI G6 M9 GPImisfoldII, no gene assigned.
- 6-O-2-O-alpha-D-mannosyl-(1-2)-{alpha-D-mannosyl-2-O-((2-aminoethyl)phosphoryl)-(1-2)-alpha-D-mannosyl-(1-6)-2-O-((2-aminoethyl)phosphoryl)-alpha-D-mannosyl-(1-4)-alpha-D-glucosaminyl}-O-inositol-P-ceramide C (C26) + YJL091C → H2O + YJL091C_GPI_G6 in the endoplasmic reticulum. YJL091C_GPI_GPI transfer using sugar and lipid dispatched from misfolded GPI protein_GPIR_complex, no gene assigned.
- 12 H2O + 12 ATP + YJL091C_GPI_G6 → 12 H+ + 12 phosphate + 12 ADP + YJL091C_GPI_G6_misf in the endoplasmic reticulum. YJL091C GPI G6 ERAD misfold sec Kar2p complex, no gene assigned.
- YJL091C_GPI_G6_misf → YJL091C_GPI_G6_misf_G1 in the endoplasmic reticulum. YJL091C GPI G6 ERAD2B, no gene assigned.
- YJL091C_GPI_G6_misf_G1 → YJL091C_GPI_G6_misf_G2 in the endoplasmic reticulum. YJL091C_GPI_G6_ER no real function3, no gene assigned.
- YJL091C_GPI_G6_misf_G2 → YJL091C_GPI_G6_misf_G3 in the endoplasmic reticulum. YJL091C_GPI_G6_ER no real function4, no gene assigned.
- H2O + YJL091C_GPI_G6_misf_G3 → 6-O-2-O-alpha-D-mannosyl-(1-2)-{alpha-D-mannosyl-2-O-((2-aminoethyl)phosphoryl)-(1-2)-alpha-D-mannosyl-(1-6)-2-O-((2-aminoethyl)phosphoryl)-alpha-D-mannosyl-(1-4)-alpha-D-glucosaminyl}-O-inositol-P-ceramide C (C26) + YJL091C_GPI_G6_misf_G4 in the endoplasmic reticulum. YJL091C GPI G6 GPImisfoldII, no gene assigned.
- 6-O-2-O-alpha-D-mannosyl-(1-2)-{alpha-D-mannosyl-2-O-((2-aminoethyl)phosphoryl)-(1-2)-alpha-D-mannosyl-(1-6)-2-O-((2-aminoethyl)phosphoryl)-alpha-D-mannosyl-(1-4)-alpha-D-glucosaminyl}-O-inositol-P-ceramide C (C26) + YJR013W → H2O + YJR013W_GPI_G6 in the endoplasmic reticulum. YJR013W_GPI_GPI transfer using sugar and lipid dispatched from misfolded GPI protein_GPIR_complex, no gene assigned.
- 10 H2O + 10 ATP + YJR013W_GPI_G6 → 10 H+ + 10 phosphate + 10 ADP + YJR013W_GPI_G6_misf in the endoplasmic reticulum. YJR013W GPI G6 ERAD misfold sec Kar2p complex, no gene assigned.
- YJR013W_GPI_G6_misf → YJR013W_GPI_G6_misf_G1 in the endoplasmic reticulum. YJR013W GPI G6 ERAD2B, no gene assigned.
- YJR013W_GPI_G6_misf_G1 → YJR013W_GPI_G6_misf_G2 in the endoplasmic reticulum. YJR013W_GPI_G6_ER no real function3, no gene assigned.
- YJR013W_GPI_G6_misf_G2 → YJR013W_GPI_G6_misf_G3 in the endoplasmic reticulum. YJR013W_GPI_G6_ER no real function4, no gene assigned.
- H2O + YJR013W_GPI_G6_misf_G3 → 6-O-2-O-alpha-D-mannosyl-(1-2)-{alpha-D-mannosyl-2-O-((2-aminoethyl)phosphoryl)-(1-2)-alpha-D-mannosyl-(1-6)-2-O-((2-aminoethyl)phosphoryl)-alpha-D-mannosyl-(1-4)-alpha-D-glucosaminyl}-O-inositol-P-ceramide C (C26) + YJR013W_GPI_G6_misf_G4 in the endoplasmic reticulum. YJR013W GPI G6 GPImisfoldII, no gene assigned.
- 6-O-2-O-alpha-D-mannosyl-(1-2)-{alpha-D-mannosyl-2-O-((2-aminoethyl)phosphoryl)-(1-2)-alpha-D-mannosyl-(1-6)-2-O-((2-aminoethyl)phosphoryl)-alpha-D-mannosyl-(1-4)-alpha-D-glucosaminyl}-O-inositol-P-ceramide C (C26) + YKL165C → H2O + YKL165C_GPI_G6 in the endoplasmic reticulum. YKL165C_GPI_GPI transfer using sugar and lipid dispatched from misfolded GPI protein_GPIR_complex, no gene assigned.
- 6 Glucose(3)Mannose(9)GlucoseNAc(2)-PP-dolichol + YKL165C_GPI_G6 → 6 dolichyl phosphate + YKL165C_GPI_G6_G3M9 in the endoplasmic reticulum. YKL165C_GPI_G6_ERNG_NG_OSTC_complex ER N-glycosylation, no gene assigned.
- 6 H2O + YKL165C_GPI_G6_G3M9 → 6 D-glucose + YKL165C_GPI_G6_G2M9 in the endoplasmic reticulum. YKL165C_GPI_G6_ERNG_FLI_NG_Cwh41p_complex ER Glycan trimming I, no gene assigned.
- 6 H2O + YKL165C_GPI_G6_G2M9 → 6 D-glucose + YKL165C_GPI_G6_G1M9 in the endoplasmic reticulum. YKL165C_GPI_G6_ERNG_FLII_NG_Rot2p_complex ER Glycan trimming II, no gene assigned.
- 6 H2O + YKL165C_GPI_G6_G1M9 → 6 D-glucose + YKL165C_GPI_G6_M9 in the endoplasmic reticulum. YKL165C_GPI_G6_ERNG_FLIII_NG_Rot2p_complex ER Glycan trimming III, no gene assigned.
- 6 H2O + YKL165C_GPI_G6_M9 → 6 D-mannose + YKL165C_GPI_G6_M8 in the endoplasmic reticulum. YKL165C_GPI_G6_ERNG_FLIV_NG_Mns1p_complex ER demanosylation I, no gene assigned.
- H2O + GTP + YKL165C_GPI_G6_M8 → H+ + phosphate + GDP + YKL165C_GPI_G6_M8_GPI_G1_COP in the endoplasmic reticulum. YKL165C_GPI_G6_M8_COPII_GPI_ERGL1C_sec_Sec12p_Sar1p_Sec23p_Sec24p_Emp24p_Erp1p_Erp2p_Erv25p_Bos1p_Bet1p_complex Pre budding complex forming for GPI-anchored proteins, no gene assigned.
- 23 H2O + 23 ATP + YKL165C_GPI_G6_M9 → 23 H+ + 23 phosphate + 23 ADP + YKL165C_GPI_G6_M9_misf in the endoplasmic reticulum. YKL165C GPI G6 M9 ERAD misfold sec Kar2p complex, no gene assigned.
- YKL165C_GPI_G6_M9_misf → YKL165C_GPI_G6_M9_misf_G1 in the endoplasmic reticulum. YKL165C GPI G6 M9 ERAD2B, no gene assigned.
- 6 H2O + YKL165C_GPI_G6_M9_misf_G1 → 6 D-mannose + YKL165C_GPI_G6_M9_misf_G2 in the endoplasmic reticulum. YKL165C_GPI_G6_M9_ER demanosylation_s_ERAD3A_sec_Mns1p_complex, no gene assigned.
- 6 H2O + YKL165C_GPI_G6_M9_misf_G2 → 6 D-mannose + YKL165C_GPI_G6_M9_misf_G3 in the endoplasmic reticulum. YKL165C_GPI_G6_M9_ERNG_FL_NG_Htm1p_Pdi1P complex ER demanosylation, no gene assigned.
- H2O + YKL165C_GPI_G6_M9_misf_G3 → 6-O-2-O-alpha-D-mannosyl-(1-2)-{alpha-D-mannosyl-2-O-((2-aminoethyl)phosphoryl)-(1-2)-alpha-D-mannosyl-(1-6)-2-O-((2-aminoethyl)phosphoryl)-alpha-D-mannosyl-(1-4)-alpha-D-glucosaminyl}-O-inositol-P-ceramide C (C26) + YKL165C_GPI_G6_M9_misf_G4 in the endoplasmic reticulum. YKL165C GPI G6 M9 GPImisfoldII, no gene assigned.
- 6-O-2-O-alpha-D-mannosyl-(1-2)-{alpha-D-mannosyl-2-O-((2-aminoethyl)phosphoryl)-(1-2)-alpha-D-mannosyl-(1-6)-2-O-((2-aminoethyl)phosphoryl)-alpha-D-mannosyl-(1-4)-alpha-D-glucosaminyl}-O-inositol-P-ceramide C (C26) + YLL031C → H2O + YLL031C_GPI_G6 in the endoplasmic reticulum. YLL031C_GPI_GPI transfer using sugar and lipid dispatched from misfolded GPI protein_GPIR_complex, no gene assigned.
- 10 Glucose(3)Mannose(9)GlucoseNAc(2)-PP-dolichol + YLL031C_GPI_G6 → 10 dolichyl phosphate + YLL031C_GPI_G6_G3M9 in the endoplasmic reticulum. YLL031C_GPI_G6_ERNG_NG_OSTC_complex ER N-glycosylation, no gene assigned.
- 10 H2O + YLL031C_GPI_G6_G3M9 → 10 D-glucose + YLL031C_GPI_G6_G2M9 in the endoplasmic reticulum. YLL031C_GPI_G6_ERNG_FLI_NG_Cwh41p_complex ER Glycan trimming I, no gene assigned.
- 10 H2O + YLL031C_GPI_G6_G2M9 → 10 D-glucose + YLL031C_GPI_G6_G1M9 in the endoplasmic reticulum. YLL031C_GPI_G6_ERNG_FLII_NG_Rot2p_complex ER Glycan trimming II, no gene assigned.
- 10 H2O + YLL031C_GPI_G6_G1M9 → 10 D-glucose + YLL031C_GPI_G6_M9 in the endoplasmic reticulum. YLL031C_GPI_G6_ERNG_FLIII_NG_Rot2p_complex ER Glycan trimming III, no gene assigned.
- 10 H2O + YLL031C_GPI_G6_M9 → 10 D-mannose + YLL031C_GPI_G6_M8 in the endoplasmic reticulum. YLL031C_GPI_G6_ERNG_FLIV_NG_Mns1p_complex ER demanosylation I, no gene assigned.
- H2O + GTP + YLL031C_GPI_G6_M8 → H+ + phosphate + GDP + YLL031C_GPI_G6_M8_GPI_G1_COP in the endoplasmic reticulum. YLL031C_GPI_G6_M8_COPII_GPI_ERGL1C_sec_Sec12p_Sar1p_Sec23p_Sec24p_Emp24p_Erp1p_Erp2p_Erv25p_Bos1p_Bet1p_complex Pre budding complex forming for GPI-anchored proteins, no gene assigned.
- 25 H2O + 25 ATP + YLL031C_GPI_G6_M9 → 25 H+ + 25 phosphate + 25 ADP + YLL031C_GPI_G6_M9_misf in the endoplasmic reticulum. YLL031C GPI G6 M9 ERAD misfold sec Kar2p complex, no gene assigned.
- YLL031C_GPI_G6_M9_misf → YLL031C_GPI_G6_M9_misf_G1 in the endoplasmic reticulum. YLL031C GPI G6 M9 ERAD2B, no gene assigned.
- 10 H2O + YLL031C_GPI_G6_M9_misf_G1 → 10 D-mannose + YLL031C_GPI_G6_M9_misf_G2 in the endoplasmic reticulum. YLL031C_GPI_G6_M9_ER demanosylation_s_ERAD3A_sec_Mns1p_complex, no gene assigned.
- 10 H2O + YLL031C_GPI_G6_M9_misf_G2 → 10 D-mannose + YLL031C_GPI_G6_M9_misf_G3 in the endoplasmic reticulum. YLL031C_GPI_G6_M9_ERNG_FL_NG_Htm1p_Pdi1P complex ER demanosylation, no gene assigned.
- H2O + YLL031C_GPI_G6_M9_misf_G3 → 6-O-2-O-alpha-D-mannosyl-(1-2)-{alpha-D-mannosyl-2-O-((2-aminoethyl)phosphoryl)-(1-2)-alpha-D-mannosyl-(1-6)-2-O-((2-aminoethyl)phosphoryl)-alpha-D-mannosyl-(1-4)-alpha-D-glucosaminyl}-O-inositol-P-ceramide C (C26) + YLL031C_GPI_G6_M9_misf_G4 in the endoplasmic reticulum. YLL031C GPI G6 M9 GPImisfoldII, no gene assigned.
- 6-O-2-O-alpha-D-mannosyl-(1-2)-{alpha-D-mannosyl-2-O-((2-aminoethyl)phosphoryl)-(1-2)-alpha-D-mannosyl-(1-6)-2-O-((2-aminoethyl)phosphoryl)-alpha-D-mannosyl-(1-4)-alpha-D-glucosaminyl}-O-inositol-P-ceramide C (C26) + YMR006C → H2O + YMR006C_GPI_G6 in the endoplasmic reticulum. YMR006C_GPI_GPI transfer using sugar and lipid dispatched from misfolded GPI protein_GPIR_complex, no gene assigned.
- 25 Glucose(3)Mannose(9)GlucoseNAc(2)-PP-dolichol + YMR006C_GPI_G6 → 25 dolichyl phosphate + YMR006C_GPI_G6_G3M9 in the endoplasmic reticulum. YMR006C_GPI_G6_ERNG_NG_OSTC_complex ER N-glycosylation, no gene assigned.
- 25 H2O + YMR006C_GPI_G6_G3M9 → 25 D-glucose + YMR006C_GPI_G6_G2M9 in the endoplasmic reticulum. YMR006C_GPI_G6_ERNG_FLI_NG_Cwh41p_complex ER Glycan trimming I, no gene assigned.
- 25 H2O + YMR006C_GPI_G6_G2M9 → 25 D-glucose + YMR006C_GPI_G6_G1M9 in the endoplasmic reticulum. YMR006C_GPI_G6_ERNG_FLII_NG_Rot2p_complex ER Glycan trimming II, no gene assigned.
- 25 H2O + YMR006C_GPI_G6_G1M9 → 25 D-glucose + YMR006C_GPI_G6_M9 in the endoplasmic reticulum. YMR006C_GPI_G6_ERNG_FLIII_NG_Rot2p_complex ER Glycan trimming III, no gene assigned.
- 25 H2O + YMR006C_GPI_G6_M9 → 25 D-mannose + YMR006C_GPI_G6_M8 in the endoplasmic reticulum. YMR006C_GPI_G6_ERNG_FLIV_NG_Mns1p_complex ER demanosylation I, no gene assigned.
- H2O + GTP + YMR006C_GPI_G6_M8 → H+ + phosphate + GDP + YMR006C_GPI_G6_M8_GPI_G1_COP in the endoplasmic reticulum. YMR006C_GPI_G6_M8_COPII_GPI_ERGL1C_sec_Sec12p_Sar1p_Sec23p_Sec24p_Emp24p_Erp1p_Erp2p_Erv25p_Bos1p_Bet1p_complex Pre budding complex forming for GPI-anchored proteins, no gene assigned.
- 18 H2O + 18 ATP + YMR006C_GPI_G6_M9 → 18 H+ + 18 phosphate + 18 ADP + YMR006C_GPI_G6_M9_misf in the endoplasmic reticulum. YMR006C GPI G6 M9 ERAD misfold sec Kar2p complex, no gene assigned.
- YMR006C_GPI_G6_M9_misf → YMR006C_GPI_G6_M9_misf_G1 in the endoplasmic reticulum. YMR006C GPI G6 M9 ERAD2B, no gene assigned.
- 25 H2O + YMR006C_GPI_G6_M9_misf_G1 → 25 D-mannose + YMR006C_GPI_G6_M9_misf_G2 in the endoplasmic reticulum. YMR006C_GPI_G6_M9_ER demanosylation_s_ERAD3A_sec_Mns1p_complex, no gene assigned.
- 25 H2O + YMR006C_GPI_G6_M9_misf_G2 → 25 D-mannose + YMR006C_GPI_G6_M9_misf_G3 in the endoplasmic reticulum. YMR006C_GPI_G6_M9_ERNG_FL_NG_Htm1p_Pdi1P complex ER demanosylation, no gene assigned.
- H2O + YMR006C_GPI_G6_M9_misf_G3 → 6-O-2-O-alpha-D-mannosyl-(1-2)-{alpha-D-mannosyl-2-O-((2-aminoethyl)phosphoryl)-(1-2)-alpha-D-mannosyl-(1-6)-2-O-((2-aminoethyl)phosphoryl)-alpha-D-mannosyl-(1-4)-alpha-D-glucosaminyl}-O-inositol-P-ceramide C (C26) + YMR006C_GPI_G6_M9_misf_G4 in the endoplasmic reticulum. YMR006C GPI G6 M9 GPImisfoldII, no gene assigned.
- 6-O-2-O-alpha-D-mannosyl-(1-2)-{alpha-D-mannosyl-2-O-((2-aminoethyl)phosphoryl)-(1-2)-alpha-D-mannosyl-(1-6)-2-O-((2-aminoethyl)phosphoryl)-alpha-D-mannosyl-(1-4)-alpha-D-glucosaminyl}-O-inositol-P-ceramide C (C26) + YMR008C → H2O + YMR008C_GPI_G6 in the endoplasmic reticulum. YMR008C_GPI_GPI transfer using sugar and lipid dispatched from misfolded GPI protein_GPIR_complex, no gene assigned.
- 19 Glucose(3)Mannose(9)GlucoseNAc(2)-PP-dolichol + YMR008C_GPI_G6 → 19 dolichyl phosphate + YMR008C_GPI_G6_G3M9 in the endoplasmic reticulum. YMR008C_GPI_G6_ERNG_NG_OSTC_complex ER N-glycosylation, no gene assigned.
- 19 H2O + YMR008C_GPI_G6_G3M9 → 19 D-glucose + YMR008C_GPI_G6_G2M9 in the endoplasmic reticulum. YMR008C_GPI_G6_ERNG_FLI_NG_Cwh41p_complex ER Glycan trimming I, no gene assigned.
- 19 H2O + YMR008C_GPI_G6_G2M9 → 19 D-glucose + YMR008C_GPI_G6_G1M9 in the endoplasmic reticulum. YMR008C_GPI_G6_ERNG_FLII_NG_Rot2p_complex ER Glycan trimming II, no gene assigned.
- 19 H2O + YMR008C_GPI_G6_G1M9 → 19 D-glucose + YMR008C_GPI_G6_M9 in the endoplasmic reticulum. YMR008C_GPI_G6_ERNG_FLIII_NG_Rot2p_complex ER Glycan trimming III, no gene assigned.
- 19 H2O + YMR008C_GPI_G6_M9 → 19 D-mannose + YMR008C_GPI_G6_M8 in the endoplasmic reticulum. YMR008C_GPI_G6_ERNG_FLIV_NG_Mns1p_complex ER demanosylation I, no gene assigned.
- H2O + GTP + YMR008C_GPI_G6_M8 → H+ + phosphate + GDP + YMR008C_GPI_G6_M8_GPI_G1_COP in the endoplasmic reticulum. YMR008C_GPI_G6_M8_COPII_GPI_ERGL1C_sec_Sec12p_Sar1p_Sec23p_Sec24p_Emp24p_Erp1p_Erp2p_Erv25p_Bos1p_Bet1p_complex Pre budding complex forming for GPI-anchored proteins, no gene assigned.
- 17 H2O + 17 ATP + YMR008C_GPI_G6_M9 → 17 H+ + 17 phosphate + 17 ADP + YMR008C_GPI_G6_M9_misf in the endoplasmic reticulum. YMR008C GPI G6 M9 ERAD misfold sec Kar2p complex, no gene assigned.
- YMR008C_GPI_G6_M9_misf → YMR008C_GPI_G6_M9_misf_G1 in the endoplasmic reticulum. YMR008C GPI G6 M9 ERAD2B, no gene assigned.
- 19 H2O + YMR008C_GPI_G6_M9_misf_G1 → 19 D-mannose + YMR008C_GPI_G6_M9_misf_G2 in the endoplasmic reticulum. YMR008C_GPI_G6_M9_ER demanosylation_s_ERAD3A_sec_Mns1p_complex, no gene assigned.
- 19 H2O + YMR008C_GPI_G6_M9_misf_G2 → 19 D-mannose + YMR008C_GPI_G6_M9_misf_G3 in the endoplasmic reticulum. YMR008C_GPI_G6_M9_ERNG_FL_NG_Htm1p_Pdi1P complex ER demanosylation, no gene assigned.
- H2O + YMR008C_GPI_G6_M9_misf_G3 → 6-O-2-O-alpha-D-mannosyl-(1-2)-{alpha-D-mannosyl-2-O-((2-aminoethyl)phosphoryl)-(1-2)-alpha-D-mannosyl-(1-6)-2-O-((2-aminoethyl)phosphoryl)-alpha-D-mannosyl-(1-4)-alpha-D-glucosaminyl}-O-inositol-P-ceramide C (C26) + YMR008C_GPI_G6_M9_misf_G4 in the endoplasmic reticulum. YMR008C GPI G6 M9 GPImisfoldII, no gene assigned.
- 6-O-2-O-alpha-D-mannosyl-(1-2)-{alpha-D-mannosyl-2-O-((2-aminoethyl)phosphoryl)-(1-2)-alpha-D-mannosyl-(1-6)-2-O-((2-aminoethyl)phosphoryl)-alpha-D-mannosyl-(1-4)-alpha-D-glucosaminyl}-O-inositol-P-ceramide C (C26) + YNL038W → H2O + YNL038W_GPI_G6 in the endoplasmic reticulum. YNL038W_GPI_GPI transfer using sugar and lipid dispatched from misfolded GPI protein_GPIR_complex, no gene assigned.
- 6 H2O + 6 ATP + YNL038W_GPI_G6 → 6 H+ + 6 phosphate + 6 ADP + YNL038W_GPI_G6_misf in the endoplasmic reticulum. YNL038W GPI G6 ERAD misfold sec Kar2p complex, no gene assigned.
- YNL038W_GPI_G6_misf → YNL038W_GPI_G6_misf_G1 in the endoplasmic reticulum. YNL038W GPI G6 ERAD2B, no gene assigned.
- YNL038W_GPI_G6_misf_G1 → YNL038W_GPI_G6_misf_G2 in the endoplasmic reticulum. YNL038W_GPI_G6_ER no real function3, no gene assigned.
- YNL038W_GPI_G6_misf_G2 → YNL038W_GPI_G6_misf_G3 in the endoplasmic reticulum. YNL038W_GPI_G6_ER no real function4, no gene assigned.
- H2O + YNL038W_GPI_G6_misf_G3 → 6-O-2-O-alpha-D-mannosyl-(1-2)-{alpha-D-mannosyl-2-O-((2-aminoethyl)phosphoryl)-(1-2)-alpha-D-mannosyl-(1-6)-2-O-((2-aminoethyl)phosphoryl)-alpha-D-mannosyl-(1-4)-alpha-D-glucosaminyl}-O-inositol-P-ceramide C (C26) + YNL038W_GPI_G6_misf_G4 in the endoplasmic reticulum. YNL038W GPI G6 GPImisfoldII, no gene assigned.
- 6-O-2-O-alpha-D-mannosyl-(1-2)-{alpha-D-mannosyl-2-O-((2-aminoethyl)phosphoryl)-(1-2)-alpha-D-mannosyl-(1-6)-2-O-((2-aminoethyl)phosphoryl)-alpha-D-mannosyl-(1-4)-alpha-D-glucosaminyl}-O-inositol-P-ceramide C (C26) + YOL011W → H2O + YOL011W_GPI_G6 in the endoplasmic reticulum. YOL011W_GPI_GPI transfer using sugar and lipid dispatched from misfolded GPI protein_GPIR_complex, no gene assigned.
- 14 Glucose(3)Mannose(9)GlucoseNAc(2)-PP-dolichol + YOL011W_GPI_G6 → 14 dolichyl phosphate + YOL011W_GPI_G6_G3M9 in the endoplasmic reticulum. YOL011W_GPI_G6_ERNG_NG_OSTC_complex ER N-glycosylation, no gene assigned.
- 14 H2O + YOL011W_GPI_G6_G3M9 → 14 D-glucose + YOL011W_GPI_G6_G2M9 in the endoplasmic reticulum. YOL011W_GPI_G6_ERNG_FLI_NG_Cwh41p_complex ER Glycan trimming I, no gene assigned.
- 14 H2O + YOL011W_GPI_G6_G2M9 → 14 D-glucose + YOL011W_GPI_G6_G1M9 in the endoplasmic reticulum. YOL011W_GPI_G6_ERNG_FLII_NG_Rot2p_complex ER Glycan trimming II, no gene assigned.
- 14 H2O + YOL011W_GPI_G6_G1M9 → 14 D-glucose + YOL011W_GPI_G6_M9 in the endoplasmic reticulum. YOL011W_GPI_G6_ERNG_FLIII_NG_Rot2p_complex ER Glycan trimming III, no gene assigned.
- 14 H2O + YOL011W_GPI_G6_M9 → 14 D-mannose + YOL011W_GPI_G6_M8 in the endoplasmic reticulum. YOL011W_GPI_G6_ERNG_FLIV_NG_Mns1p_complex ER demanosylation I, no gene assigned.
- H2O + GTP + YOL011W_GPI_G6_M8 → H+ + phosphate + GDP + YOL011W_GPI_G6_M8_GPI_G1_COP in the endoplasmic reticulum. YOL011W_GPI_G6_M8_COPII_GPI_ERGL1C_sec_Sec12p_Sar1p_Sec23p_Sec24p_Emp24p_Erp1p_Erp2p_Erv25p_Bos1p_Bet1p_complex Pre budding complex forming for GPI-anchored proteins, no gene assigned.
- 17 H2O + 17 ATP + YOL011W_GPI_G6_M9 → 17 H+ + 17 phosphate + 17 ADP + YOL011W_GPI_G6_M9_misf in the endoplasmic reticulum. YOL011W GPI G6 M9 ERAD misfold sec Kar2p complex, no gene assigned.
- YOL011W_GPI_G6_M9_misf → YOL011W_GPI_G6_M9_misf_G1 in the endoplasmic reticulum. YOL011W GPI G6 M9 ERAD2B, no gene assigned.
- 14 H2O + YOL011W_GPI_G6_M9_misf_G1 → 14 D-mannose + YOL011W_GPI_G6_M9_misf_G2 in the endoplasmic reticulum. YOL011W_GPI_G6_M9_ER demanosylation_s_ERAD3A_sec_Mns1p_complex, no gene assigned.
- 14 H2O + YOL011W_GPI_G6_M9_misf_G2 → 14 D-mannose + YOL011W_GPI_G6_M9_misf_G3 in the endoplasmic reticulum. YOL011W_GPI_G6_M9_ERNG_FL_NG_Htm1p_Pdi1P complex ER demanosylation, no gene assigned.
- H2O + YOL011W_GPI_G6_M9_misf_G3 → 6-O-2-O-alpha-D-mannosyl-(1-2)-{alpha-D-mannosyl-2-O-((2-aminoethyl)phosphoryl)-(1-2)-alpha-D-mannosyl-(1-6)-2-O-((2-aminoethyl)phosphoryl)-alpha-D-mannosyl-(1-4)-alpha-D-glucosaminyl}-O-inositol-P-ceramide C (C26) + YOL011W_GPI_G6_M9_misf_G4 in the endoplasmic reticulum. YOL011W GPI G6 M9 GPImisfoldII, no gene assigned.
- 6-O-2-O-alpha-D-mannosyl-(1-2)-{alpha-D-mannosyl-2-O-((2-aminoethyl)phosphoryl)-(1-2)-alpha-D-mannosyl-(1-6)-2-O-((2-aminoethyl)phosphoryl)-alpha-D-mannosyl-(1-4)-alpha-D-glucosaminyl}-O-inositol-P-ceramide C (C26) + YOR149C → H2O + YOR149C_GPI_G6 in the endoplasmic reticulum. YOR149C_GPI_GPI transfer using sugar and lipid dispatched from misfolded GPI protein_GPIR_complex, no gene assigned.